gluconeogenesis I in an organism or community that the file does not name
Subsystem of Rectum.out.p_ctg.gfa.seq.fa.len.circular.fa.047 (ParkinsonLab/ChickenGIT_modeling), a genome-scale metabolic model of an organism or community that the file does not name. It holds 9 reactions and 5 genes.

1. 2-phospho-D-glycerate hydro-lyase (phosphoenolpyruvate-forming), EC 4.2.1.11
   2-Phospho-D-glycerate <-> H2O + Phosphoenolpyruvate  (cytosol)
   Genes: Rectum_out_p_ctg_gfa_seq_fa_len_circular_210942_212150

2. D-fructose-1,6-bisphosphate D-glyceraldehyde-3-phosphate-lyase (glycerone-phosphate-forming), EC 4.1.2.13, 4.1.2.7
   D-fructose-1,6-bisphosphate <-> Glyceraldehyde3-phosphate + Glycerone-phosphate  (cytosol)
   Genes: Rectum_out_p_ctg_gfa_seq_fa_len_circular_1331467_1332318

3. Sedoheptulose 1,7-bisphosphate D-glyceraldehyde-3-phosphate-lyase, EC 4.1.2.13, 4.1.2.7
   Sedoheptulose 1,7-bisphosphate <-> D-Erythrose4-phosphate + Glycerone-phosphate  (cytosol)
   Genes: Rectum_out_p_ctg_gfa_seq_fa_len_circular_1331467_1332318

4. D-Fructose 1-phosphate D-glyceraldehyde-3-phosphate-lyase, EC 4.1.2.13, 4.1.2.7
   D-fructose-1-phosphate <-> D-Glyceraldehyde + Glycerone-phosphate  (cytosol)
   Genes: Rectum_out_p_ctg_gfa_seq_fa_len_circular_1331467_1332318

5. beta-D-fructose-1,6-bisphosphate D-glyceraldehyde-3-phosphate-lyase (glycerone-phosphate-forming), EC 4.1.2.13, 4.1.2.7
   1,6-di-O-phosphonato-beta-D-fructofuranose <-> Glyceraldehyde3-phosphate + Glycerone-phosphate  (cytosol)
   Genes: Rectum_out_p_ctg_gfa_seq_fa_len_circular_1331467_1332318

6. D-Glyceraldehyde-3-phosphate:NAD+ oxidoreductase(phosphorylating), EC 1.2.1.12
   Phosphate + NAD + Glyceraldehyde3-phosphate <-> H+ + NADH + 1,3-Bisphospho-D-glycerate  (cytosol)
   Genes: Rectum_out_p_ctg_gfa_seq_fa_len_circular_1115335_1114343

7. ATP:3-phospho-D-glycerate 1-phosphotransferase, EC 2.7.2.3
   ATP + 3-Phosphoglycerate <-> ADP + 1,3-Bisphospho-D-glycerate  (cytosol)
   Genes: Rectum_out_p_ctg_gfa_seq_fa_len_circular_1109948_1108764

8. 2-Phospho-D-glycerate 2,3-phosphomutase, EC 5.4.2.12
   2-Phospho-D-glycerate <-> 3-Phosphoglycerate  (cytosol)
   Genes: Rectum_out_p_ctg_gfa_seq_fa_len_circular_269796_271289

9. 3-Phospho-D-erythronate hydro-lyase, EC 4.2.1.11
   3-Phospho-D-erythronate <-> H2O + Phosphoenol-4-deoxy-3-tetrulosonate  (cytosol)
   Genes: Rectum_out_p_ctg_gfa_seq_fa_len_circular_210942_212150

Genes: Rectum_out_p_ctg_gfa_seq_fa_len_circular_210942_212150, Rectum_out_p_ctg_gfa_seq_fa_len_circular_1115335_1114343, Rectum_out_p_ctg_gfa_seq_fa_len_circular_1331467_1332318, Rectum_out_p_ctg_gfa_seq_fa_len_circular_1109948_1108764, Rectum_out_p_ctg_gfa_seq_fa_len_circular_269796_271289